Nitrogen metabolism in Lactobacillus salivarius (strain UCC118)
Subsystem of Path2Models BMID000000141757, a genome-scale metabolic model of Lactobacillus salivarius (strain UCC118). It holds 5 reactions and 5 genes.
The model assigns no subsystems; reactions are grouped by the KEGG pathway of their KEGG reaction, so a group may be only a fragment of its pathway. Arrows are two-way because the pipeline did not curate directions.

1. L-Glutamate:ammonia ligase (ADP-forming), EC 6.3.1.2
   H(+) + L-glutamine zwitterion + ADP + phosphate ⇌ NH4(+) + ATP + L-glutamate  (intracellular)
   Genes: LSL_0558 or MetaCyc_GJDJ_627_MONOMER

2. L-Glutamate:NADP+ oxidoreductase (deaminating), EC 1.4.1.13, 1.4.1.2, 1.4.1.3, 1.4.1.4
   H2O + NADP(+) + L-glutamate ⇌ H(+) + NH4(+) + 2-oxoglutarate + NADPH  (intracellular)
   Genes: LSL_1297 or MetaCyc_GJDJ_1385_MONOMER

3. L-glutamate:NAD+ oxidoreductase (deaminating), EC 1.4.1.2, 1.4.1.3, 1.4.1.4
   H2O + NAD(+) + L-glutamate ⇌ H(+) + NADH(2-) + NH4(+) + 2-oxoglutarate  (intracellular)
   Genes: LSL_1297

4. L-glutamate:NAD+ oxidoreductase (transaminating), EC 1.4.1.14
   H(+) + NADH(2-) + 2-oxoglutarate + L-glutamine zwitterion ⇌ NAD(+) + 2 L-glutamate  (intracellular)
   Genes: LSL_1297 or LSL_0012

5. L-Glutamate:NADP+ oxidoreductase (transaminating), EC 1.4.1.13
   H(+) + 2-oxoglutarate + L-glutamine zwitterion + NADPH ⇌ NADP(+) + 2 L-glutamate  (intracellular)
   Genes: LSL_1297 or LSL_0012